One subsystem of SRR9275225.asm1 (Gibbons-Lab/2021_microbiome_course_data), a genome-scale metabolic model of an organism or community that the file does not name: 4 reactions and 8 genes.
The model file names no subsystems; reactions are grouped by the subsystem or pathway that their identifiers have in BiGG, VMH, KEGG or MetaCyc, so a group may be only a fragment of its pathway.

reaction | equation | compartment | EC | gene rule | PMID
Methylglyoxal synthase | Dihydroxyacetone phosphate → Methylglyoxal + Phosphate | cytosol | 4.2.3.3 | k141_24_101 (can also be spontaneous) | -
Aldose reductase (methylglyoxal) | H+ + Methylglyoxal + NADPH → Acetol cytosol + NADP+ | cytosol | 1.1.1.- | k141_37_5 or k141_45_45 or k141_61_43 or k141_70_4 or k141_75_55 or k141_75_57 | -
D-Lactaldehyde:NAD+ 1-oxidoreductase | H+ + Methylglyoxal + NADH → D-Lactaldehyde + NAD+ | cytosol | 1.1.1.78, 1.1.1.79 | k141_45_45 or k141_61_43 | -
Lacaldehyde reductase (R-propane-1,2-diol forming) | H+ + D-Lactaldehyde + NADH ⇌ (R)-Propane-1,2-diol + NAD+ | cytosol | 1.1.1.77 | k141_24_63 or k141_45_45 | -

Genes: k141_37_5, k141_45_45, k141_61_43, k141_70_4, k141_75_55, k141_75_57, k141_24_63, k141_24_101

Subsystem: Methylglyoxal Metabolism